One subsystem of combined_model (LewisLabUCSD/celegans_reconciliation), a genome-scale metabolic model of an organism or community that the file does not name: 23 reactions and 36 genes.

- Phosphate + Nicotinamide adenine dinucleotide => H2O + Nicotinamide adenine dinucleotide phosphate in the cytosol. NADPPHOSPHAT_RXN_c (EC 3.1.3.-), no gene assigned.
- N-Ribosylnicotinamide + Phosphate => alpha-D-Ribose 1-phosphate + H+ + Nicotinamide in the nucleus. purine-nucleoside phosphorylase (EC 2.4.2.1), encoded by K02D7.1. proteins: K02D7.1
- S-Adenosyl-L-methionine + Nicotinamide => 1-Methylnicotinamide + S-Adenosyl-L-homocysteine in the nucleus. nicotinamide N-methyltransferase (EC 2.1.1.1), encoded by anmt-1. proteins: B0303.2
- 2-Amino-3-carboxymuconate semialdehyde => H2O + Quinolinate in the cytosol. Quinolinate Synthase, no gene assigned. Spontaneous reaction
- Phosphate + Nicotinamide adenine dinucleotide => H2O + Nicotinamide adenine dinucleotide phosphate in the mitochondrion. NADP phosphatase (EC 3.1.3.2), encoded by (C08B6.14) or (H25K10.1) or (Y105C5B.15). proteins: C08B6.14, H25K10.1, Y105C5B.15
- Phosphate + Nicotinamide adenine dinucleotide => H2O + Nicotinamide adenine dinucleotide phosphate in the cytosol. NADP phosphatase (EC 3.1.3.2), encoded by (pho-7) or (acp-5) or (acp-1) or (F18E2.1) or (pho-8) or (pho-6) or (H25K10.1) or (Y105C5B.3) or (Y73B6BL.25) or (Y73B6BL.24) or (Y94H6A.7) or (pho-5) or (Y71H2AM.16) or (C05C10.4) or (C05C10.1) or (F26C11.1) or (acp-3) or (acp-4) or (acp-2) or (pho-4) or (pho-1) or (C27A2.4) or (T13B5.3). proteins: T21B6.2, F13D11.1, ZK563.6, F18E2.1, R13H4.3, F52E1.8, H25K10.1, Y105C5B.3, Y73B6BL.25, Y73B6BL.24, Y94H6A.7, B0361.7, Y71H2AM.16, C05C10.4, C05C10.1, F26C11.1, F14E5.3, F14E5.6, F14E5.4, T16D1.2, EGAP2.3, C27A2.4, T13B5.3
- Nicotinamide adenine dinucleotide phosphate - reduced + Nicotinamide adenine dinucleotide => Nicotinamide adenine dinucleotide - reduced + Nicotinamide adenine dinucleotide phosphate in the mitochondrion. NAD(P)(+) transhydrogenase (AB-specific) (EC 1.6.1.2), encoded by nnt-1. proteins: C15H9.1
- Nicotinamide adenine dinucleotide phosphate - reduced + Nicotinamide adenine dinucleotide => Nicotinamide adenine dinucleotide - reduced + Nicotinamide adenine dinucleotide phosphate in the cytosol. NAD(P)(+) transhydrogenase (AB-specific) (EC 1.6.1.2), encoded by nnt-1. proteins: C15H9.1
- ATP + Nicotinamide adenine dinucleotide => 2 H+ + ADP + Nicotinamide adenine dinucleotide phosphate in the cytosol. NAD(+) kinase (EC 2.7.1.23), encoded by Y77E11A.2. proteins: Y77E11A.2
- NMN + H2O => N-Ribosylnicotinamide + Phosphate in the cytosol. RXN_5841_c (EC 3.1.3.5), encoded by Y10G11A.1. proteins: Y10G11A.1
- N-Ribosylnicotinamide + Phosphate => alpha-D-Ribose 1-phosphate + H+ + Nicotinamide in the cytosol. purine-nucleoside phosphorylase (EC 2.4.2.1), encoded by K02D7.1. proteins: K02D7.1
- H2O + Nicotinamide <=> ammonia + H+ + Nicotinate in the cytosol. Nicotinamidase (EC 3.5.1.19), encoded by pnc-1. proteins: MONOMER909-2473
- Nicotinate D-ribonucleotide + Diphosphate <=> 5-Phospho-alpha-D-ribose 1-diphosphate + H+ + Nicotinate in the cytosol. Nicotinate phosphoribosyltransferase (EC 2.4.2.11), encoded by Y54G2A.17. proteins: MONOMER909-2383
- S-Adenosyl-L-methionine + Nicotinamide => 1-Methylnicotinamide + S-Adenosyl-L-homocysteine in the cytosol. nicotinamide N-methyltransferase (EC 2.1.1.1), encoded by anmt-1. proteins: B0303.2
- Nicotinate D-ribonucleotide + ATP => Deamino-NAD+ + Diphosphate in the cytosol. Nicotinate-nucleotide adenylyltransferase (EC 2.7.7.18), encoded by nmat-1. proteins: W06B3.1
- ammonia + Deamino-NAD+ + ATP => Diphosphate + H+ + AMP + Nicotinamide adenine dinucleotide in the cytosol. NAD(+) synthetase (EC 6.3.1.5), encoded by C24F3.4. proteins: C24F3.4
- H2O + Deamino-NAD+ + L-glutamine + ATP => Diphosphate + 2 H+ + L-glutamate + AMP + Nicotinamide adenine dinucleotide in the cytosol. NAD(+) synthetase (glutamine-hydrolysing) (EC 6.3.5.1), encoded by C24F3.4. proteins: C24F3.4
- ATP + Nicotinate D-ribonucleotide => Diphosphate + Deamino-NAD+ in the nucleus. Nicotinate-nucleotide adenylyltransferase (EC 2.7.7.18), encoded by (nmat-1) or (nmat-2). proteins: W06B3.1, F26H9.4
- Nicotinate D-ribonucleotide + ATP => Deamino-NAD+ + Diphosphate in the mitochondrion. Nicotinate-nucleotide adenylyltransferase (EC 2.7.7.18), encoded by nmat-2. proteins: F26H9.4
- ammonia + Deamino-NAD+ + ATP => Diphosphate + H+ + AMP + Nicotinamide adenine dinucleotide in the mitochondrion. NAD(+) synthetase (EC 6.3.1.5), encoded by C24F3.4. proteins: C24F3.4
- H2O + Deamino-NAD+ + L-glutamine + ATP => Diphosphate + 2 H+ + L-glutamate + AMP + Nicotinamide adenine dinucleotide in the mitochondrion. NAD(+) synthetase (glutamine-hydrolysing) (EC 6.3.5.1), encoded by C24F3.4. proteins: C24F3.4
- H2O + Nicotinamide adenine dinucleotide => NMN + 2 H+ + AMP in the nucleus. NAD+ pyrophosphatase (EC 3.6.1.22), encoded by ndx-9. proteins: MONOMER909-1973
- Nicotinate D-ribonucleotide + Diphosphate <=> 5-Phospho-alpha-D-ribose 1-diphosphate + H+ + Nicotinate in the mitochondrion. Nicotinate phosphoribosyltransferase (EC 2.4.2.11), encoded by Y54G2A.17. proteins: MONOMER909-2383

Subsystem: NAD Metabolism